A KEGG organism pathway
Organism: Brachyspira pilosicoli WesB (Prokaryotes > Bacteria > Spirochaetota > Brachyspira)
Derived from the reference map by orthology, which does not show that the pathway is active here.

[Reaction sequence 1]
(1) L-Glutamate => N-Acetyl-L-glutamate. Acetyl-CoA + L-Glutamate <=> CoA + N-Acetyl-L-glutamate (R00259, EC 2.3.1.1). Catalysed by glutamate N-acetyltransferase / amino-acid N-acetyltransferase: argJ (WESB_1051), argJ1 (WESB_2430).
(2) N-Acetyl-L-glutamate => N-Acetyl-L-glutamate 5-phosphate. ATP + N-Acetyl-L-glutamate <=> ADP + N-Acetyl-L-glutamate 5-phosphate (R02649, EC 2.7.2.8). Catalysed by acetylglutamate kinase: argB (WESB_1050).
(3) N-Acetyl-L-glutamate 5-phosphate => N-Acetyl-L-glutamate 5-semialdehyde. N-Acetyl-L-glutamate 5-semialdehyde + Orthophosphate + NADP+ <=> N-Acetyl-L-glutamate 5-phosphate + NADPH + H+ (R03443, EC 1.2.1.38). Catalysed by N-acetyl-gamma-glutamyl-phosphate reductase: argG (WESB_1052).
(4) N-Acetyl-L-glutamate 5-semialdehyde => N-Acetylornithine. N-Acetylornithine + 2-Oxoglutarate <=> N-Acetyl-L-glutamate 5-semialdehyde + L-Glutamate (R02283, EC 2.6.1.11). Catalysed by acetylornithine/N-succinyldiaminopimelate aminotransferase: argD (WESB_1049).
(5) N-Acetylornithine => L-Ornithine. N-Acetylornithine + H2O <=> Acetate + L-Ornithine (R00669, EC 3.5.1.16). Catalysed by acetylornithine deacetylase: WESB_0408. Alternatively: N-Acetylornithine + L-Glutamate <=> L-Ornithine + N-Acetyl-L-glutamate (R02282, EC 2.3.1.35). Catalysed by glutamate N-acetyltransferase / amino-acid N-acetyltransferase: argJ, argJ1.

[Reaction sequence 2]
(1) Glycerone phosphate <=> D-Glyceraldehyde 3-phosphate. D-Glyceraldehyde 3-phosphate <=> Glycerone phosphate (R01015, EC 5.3.1.1). Catalysed by triosephosphate isomerase (TIM): WESB_1971.
(2) D-Glyceraldehyde 3-phosphate <=> 3-Phospho-D-glyceroyl phosphate. D-Glyceraldehyde 3-phosphate + Orthophosphate + NAD+ <=> 3-Phospho-D-glyceroyl phosphate + NADH + H+ (R01061, EC 1.2.1.12). Catalysed by glyceraldehyde 3-phosphate dehydrogenase (phosphorylating): WESB_1699.
(3) 3-Phospho-D-glyceroyl phosphate <=> 3-Phospho-D-glycerate. ATP + 3-Phospho-D-glycerate <=> ADP + 3-Phospho-D-glyceroyl phosphate (R01512, EC 2.7.2.3). Catalysed by phosphoglycerate kinase: pgk (WESB_1700).
(4) 3-Phospho-D-glycerate <=> 2-Phospho-D-glycerate. 2-Phospho-D-glycerate <=> 3-Phospho-D-glycerate (R01518, EC 5.4.2.11). Catalysed by 2,3-bisphosphoglycerate-dependent phosphoglycerate mutase: gpmA (WESB_2306).
(5) 2-Phospho-D-glycerate <=> Phosphoenolpyruvate. 2-Phospho-D-glycerate <=> Phosphoenolpyruvate + H2O (R00658, EC 4.2.1.11). Catalysed by enolase 1/2/3: WESB_0510.
(6) Phosphoenolpyruvate => Pyruvate. ATP + Pyruvate <=> ADP + Phosphoenolpyruvate (R00200, EC 2.7.1.40). Catalysed by pyruvate kinase: pyk (WESB_1836).

[Reaction sequence 3]
(1) L-Aspartate => 4-Phospho-L-aspartate. ATP + L-Aspartate <=> ADP + 4-Phospho-L-aspartate (R00480, EC 2.7.2.4). Catalysed by aspartate kinase: WESB_2267.
(2) 4-Phospho-L-aspartate => L-Aspartate 4-semialdehyde. L-Aspartate 4-semialdehyde + Orthophosphate + NADP+ <=> 4-Phospho-L-aspartate + NADPH + H+ (R02291, EC 1.2.1.11). Catalysed by aspartate-semialdehyde dehydrogenase: asd (WESB_2594).
(3) L-Aspartate 4-semialdehyde => L-Homoserine. L-Homoserine + NAD+ <=> L-Aspartate 4-semialdehyde + NADH + H+ (R01773, EC 1.1.1.3). Catalysed by homoserine dehydrogenase: WESB_1487. Alternatively: L-Homoserine + NADP+ <=> L-Aspartate 4-semialdehyde + NADPH + H+ (R01775, EC 1.1.1.3). Catalysed by homoserine dehydrogenase: WESB_1487.
(4) L-Homoserine => O-Phospho-L-homoserine. ATP + L-Homoserine <=> ADP + O-Phospho-L-homoserine (R01771, EC 2.7.1.39). Catalysed by homoserine kinase: thrB (WESB_1091).
(5) O-Phospho-L-homoserine => L-Threonine. O-Phospho-L-homoserine + H2O <=> L-Threonine + Orthophosphate (R01466, EC 4.2.3.1). Catalysed by threonine synthase: WESB_1090.

[Reaction sequence 4]
(1) D-Fructose 6-phosphate + D-Glyceraldehyde 3-phosphate <=> D-Erythrose 4-phosphate + D-Xylulose 5-phosphate (R01067, EC 2.2.1.1). Catalysed by transketolase: WESB_2435, WESB_2436.
(2) D-Erythrose 4-phosphate + D-Fructose 6-phosphate <=> Sedoheptulose 7-phosphate + D-Glyceraldehyde 3-phosphate. Sedoheptulose 7-phosphate + D-Glyceraldehyde 3-phosphate <=> D-Erythrose 4-phosphate + D-Fructose 6-phosphate (R08575, EC 2.2.1.2). Catalysed by transaldolase: tal (WESB_2444).
(3) Sedoheptulose 7-phosphate + D-Glyceraldehyde 3-phosphate <=> D-Ribose 5-phosphate + D-Xylulose 5-phosphate (R01641, EC 2.2.1.1). Catalysed by transketolase: WESB_2435, WESB_2436.
(4) D-Xylulose 5-phosphate <=> D-Ribulose 5-phosphate. D-Ribulose 5-phosphate <=> D-Xylulose 5-phosphate (R01529, EC 5.1.3.1). Catalysed by ribulose-phosphate 3-epimerase: rpe (WESB_1035).
(5) D-Ribulose 5-phosphate <=> D-Ribose 5-phosphate. D-Ribose 5-phosphate <=> D-Ribulose 5-phosphate (R01056, EC 5.3.1.6). Catalysed by ribose 5-phosphate isomerase B: rplB (WESB_1176).

[Reaction sequence 5]
(1) Oxaloacetate + Acetyl-CoA => Citrate. Citrate + CoA <=> Acetyl-CoA + H2O + Oxaloacetate (R00351, EC 2.3.3.1, 2.3.3.5). Catalysed by citrate synthase: WESB_1658.
(2) Citrate => Isocitrate. Citrate <=> cis-Aconitate + H2O (R01325, EC 4.2.1.3). Catalysed by aconitate hydratase: WESB_1660. Then: Isocitrate <=> cis-Aconitate + H2O (R01900, EC 4.2.1.3). Catalysed by aconitate hydratase: WESB_1660. Alternatively: Citrate <=> Isocitrate (R01324, EC 4.2.1.3). Catalysed by aconitate hydratase: WESB_1660.
(3) Isocitrate => 2-Oxoglutarate. Isocitrate + NADP+ <=> Oxalosuccinate + NADPH + H+ (R01899, EC 1.1.1.42). Catalysed by isocitrate dehydrogenase: WESB_1659. Then: Oxalosuccinate <=> 2-Oxoglutarate + CO2 (R00268, EC 1.1.1.42). Catalysed by isocitrate dehydrogenase: WESB_1659. Alternatively: Isocitrate + NADP+ <=> 2-Oxoglutarate + CO2 + NADPH + H+ (R00267, EC 1.1.1.42). Catalysed by isocitrate dehydrogenase: WESB_1659.

[Reaction sequence 6]
(1) L-Glutamate => L-Glutamyl 5-phosphate. ATP + L-Glutamate <=> ADP + L-Glutamyl 5-phosphate (R00239, EC 2.7.2.11). Catalysed by glutamate 5-kinase: proB (WESB_0795).
(2) L-Glutamyl 5-phosphate => L-Glutamate 5-semialdehyde. L-Glutamate 5-semialdehyde + Orthophosphate + NADP+ <=> L-Glutamyl 5-phosphate + NADPH + H+ (R03313, EC 1.2.1.41). Catalysed by glutamate-5-semialdehyde dehydrogenase: proA (WESB_1515).
(3) L-Glutamate 5-semialdehyde => (S)-1-Pyrroline-5-carboxylate. L-Glutamate 5-semialdehyde <=> (S)-1-Pyrroline-5-carboxylate + H2O (R03314). Non-enzymatic.
(4) (S)-1-Pyrroline-5-carboxylate => L-Proline. L-Proline + NADP+ <=> (S)-1-Pyrroline-5-carboxylate + NADPH + H+ (R01251, EC 1.5.1.2). Catalysed by pyrroline-5-carboxylate reductase: WESB_1527.

[Reaction sequence 7]
(1) L-Serine => O-Acetyl-L-serine. L-Serine + Acetyl-CoA <=> O-Acetyl-L-serine + CoA (R00586, EC 2.3.1.30). Catalysed by serine O-acetyltransferase: WESB_1102.
(2) O-Acetyl-L-serine + Hydrogen sulfide => L-Cysteine. O-Acetyl-L-serine + Hydrogen sulfide <=> L-Cysteine + Acetate (R00897, EC 2.5.1.47). Catalysed by cysteine synthase: WESB_1101.

[Reaction sequence 8 (genes listed for only part of it)]
(1) L-Aspartate => 4-Phospho-L-aspartate. Reaction R00480 (WESB_2267), as in step 1 of reaction sequence 3.
(2) 4-Phospho-L-aspartate => L-Aspartate 4-semialdehyde. Reaction R02291 (asd), as in step 2 of reaction sequence 3.
(3) L-Aspartate 4-semialdehyde => (2S,4S)-4-Hydroxy-2,3,4,5-tetrahydrodipicolinate. L-Aspartate 4-semialdehyde + Pyruvate <=> (2S,4S)-4-Hydroxy-2,3,4,5-tetrahydrodipicolinate + H2O (R10147, EC 4.3.3.7). Catalysed by 4-hydroxy-tetrahydrodipicolinate synthase: dapA (WESB_1483).
(4) (2S,4S)-4-Hydroxy-2,3,4,5-tetrahydrodipicolinate => 2,3,4,5-Tetrahydrodipicolinate. 2,3,4,5-Tetrahydrodipicolinate + NAD+ + H2O <=> (2S,4S)-4-Hydroxy-2,3,4,5-tetrahydrodipicolinate + NADH + H+ (R04198, EC 1.17.1.8). Catalysed by 4-hydroxy-tetrahydrodipicolinate reductase: dapB (WESB_1482). Alternatively: 2,3,4,5-Tetrahydrodipicolinate + NADP+ + H2O <=> (2S,4S)-4-Hydroxy-2,3,4,5-tetrahydrodipicolinate + NADPH + H+ (R04199, EC 1.17.1.8). Catalysed by 4-hydroxy-tetrahydrodipicolinate reductase: dapB.
(5) 2,3,4,5-Tetrahydrodipicolinate => N-Acetyl-L-2-amino-6-oxopimelate. 2,3,4,5-Tetrahydrodipicolinate + Acetyl-CoA + H2O <=> N-Acetyl-L-2-amino-6-oxopimelate + CoA (R04364, EC 2.3.1.89). Catalysed by tetrahydrodipicolinate N-acetyltransferase: ykuQ (WESB_0289).
(6) N-Acetyl-L-2-amino-6-oxopimelate => N6-Acetyl-LL-2,6-diaminoheptanedioate. N6-Acetyl-LL-2,6-diaminoheptanedioate + 2-Oxoglutarate <=> N-Acetyl-L-2-amino-6-oxopimelate + L-Glutamate (R04467, EC 2.6.1.-). Catalysed by aminotransferase: WESB_2288.
(7) N6-Acetyl-LL-2,6-diaminoheptanedioate => LL-2,6-Diaminoheptanedioate. Reaction R02733. No gene is listed for this step.
(8) LL-2,6-Diaminoheptanedioate <=> meso-2,6-Diaminoheptanedioate (R02735, EC 5.1.1.7). Catalysed by diaminopimelate epimerase: WESB_1130.
(9) meso-2,6-Diaminoheptanedioate => L-Lysine. meso-2,6-Diaminoheptanedioate <=> L-Lysine + CO2 (R00451, EC 4.1.1.20). Catalysed by diaminopimelate decarboxylase: WESB_1292.

[Reaction sequence 9 (genes listed for only part of it)]
(1) Pyruvate => (S)-2-Acetolactate. (S)-2-Acetolactate + CO2 <=> 2 Pyruvate (R00226, EC 2.2.1.6). Catalysed by acetolactate synthase I/II/III large subunit: WESB_1161; acetolactate synthase I/III small subunit: WESB_1162.
(2) (S)-2-Acetolactate <=> 3-Hydroxy-3-methyl-2-oxobutanoic acid (R05071, EC 1.1.1.86). Catalysed by ketol-acid reductoisomerase: ilvC (WESB_1163).
(3) 3-Hydroxy-3-methyl-2-oxobutanoic acid => (R)-2,3-Dihydroxy-3-methylbutanoate. (R)-2,3-Dihydroxy-3-methylbutanoate + NADP+ <=> 3-Hydroxy-3-methyl-2-oxobutanoic acid + NADPH + H+ (R04440, EC 1.1.1.86). Catalysed by ketol-acid reductoisomerase: ilvC.
Alternative to steps 2-3: (S)-2-Acetolactate => (R)-2,3-Dihydroxy-3-methylbutanoate. (R)-2,3-Dihydroxy-3-methylbutanoate + NADP+ <=> (S)-2-Acetolactate + NADPH + H+ (R04439, EC 1.1.1.86). Catalysed by ketol-acid reductoisomerase: ilvC.
(4) (R)-2,3-Dihydroxy-3-methylbutanoate => 3-Methyl-2-oxobutanoic acid. (R)-2,3-Dihydroxy-3-methylbutanoate <=> 3-Methyl-2-oxobutanoic acid + H2O (R04441, EC 4.2.1.9). Catalysed by dihydroxy-acid dehydratase: livD (WESB_1806).
(5) 3-Methyl-2-oxobutanoic acid <=> L-Valine. Reaction R01214. No gene is listed for this step.
(6) New starting compound: 2-Oxobutanoate => (S)-2-Aceto-2-hydroxybutanoate. Pyruvate + 2-Oxobutanoate <=> (S)-2-Aceto-2-hydroxybutanoate + CO2 (R08648, EC 2.2.1.6). Catalysed by acetolactate synthase I/II/III large subunit: WESB_1161; acetolactate synthase I/III small subunit: WESB_1162.
(7) (S)-2-Aceto-2-hydroxybutanoate <=> (R)-3-Hydroxy-3-methyl-2-oxopentanoate (R05069, EC 1.1.1.86). Catalysed by ketol-acid reductoisomerase: ilvC.
(8) (R)-3-Hydroxy-3-methyl-2-oxopentanoate => (R)-2,3-Dihydroxy-3-methylpentanoate. (R)-2,3-Dihydroxy-3-methylpentanoate + NADP+ <=> (R)-3-Hydroxy-3-methyl-2-oxopentanoate + NADPH + H+ (R05068, EC 1.1.1.86). Catalysed by ketol-acid reductoisomerase: ilvC.
(9) (R)-2,3-Dihydroxy-3-methylpentanoate => (S)-3-Methyl-2-oxopentanoic acid. (R)-2,3-Dihydroxy-3-methylpentanoate <=> (S)-3-Methyl-2-oxopentanoic acid + H2O (R05070, EC 4.2.1.9). Catalysed by dihydroxy-acid dehydratase: livD.
(10) (S)-3-Methyl-2-oxopentanoic acid <=> L-Isoleucine. Reaction R02199. No gene is listed for this step.

[Reaction sequence 10 (genes listed for only part of it)]
(1) L-Aspartate => 4-Phospho-L-aspartate. Reaction R00480 (WESB_2267), as in step 1 of reaction sequence 3.
(2) 4-Phospho-L-aspartate => L-Aspartate 4-semialdehyde. Reaction R02291 (asd), as in step 2 of reaction sequence 3.
(3) L-Aspartate 4-semialdehyde => L-Homoserine. Reaction R01773 (WESB_1487), as in step 3 of reaction sequence 3. Alternatively: Reaction R01775 (WESB_1487), as in step 3 of reaction sequence 3.
(4) L-Homoserine => O-Succinyl-L-homoserine. Succinyl-CoA + L-Homoserine <=> CoA + O-Succinyl-L-homoserine (R01777, EC 2.3.1.46). Catalysed by homoserine O-acetyltransferase/O-succinyltransferase: WESB_0571.
(5) O-Succinyl-L-homoserine => L-Cystathionine. Reaction R03260. No gene is listed for this step.
(6) From the product of step 3: L-Homoserine => O-Phospho-L-homoserine. Reaction R01771 (thrB), as in step 4 of reaction sequence 3.
(7) O-Phospho-L-homoserine => L-Cystathionine. Reaction R13363. No gene is listed for this step.
(8) L-Cystathionine => L-Homocysteine. L-Cystathionine + H2O <=> L-Homocysteine + Ammonia + Pyruvate (R01286, EC 4.4.1.13). Catalysed by cysteine-S-conjugate beta-lyase: WESB_1732, malY (WESB_1815).
(9) L-Homocysteine => L-Methionine. 5-Methyltetrahydrofolate + L-Homocysteine <=> Tetrahydrofolate + L-Methionine (R00946, EC 2.1.1.13). Catalysed by 5-methyltetrahydrofolate--homocysteine methyltransferase: metH (WESB_1674), metH1 (WESB_1675).

[Reaction sequence 11 (genes listed for only part of it)]
(1) Phosphoenolpyruvate + D-Erythrose 4-phosphate => 2-Dehydro-3-deoxy-D-arabino-heptonate 7-phosphate. Phosphoenolpyruvate + D-Erythrose 4-phosphate + H2O <=> 2-Dehydro-3-deoxy-D-arabino-heptonate 7-phosphate + Orthophosphate (R01826, EC 2.5.1.54). Catalysed by 3-deoxy-7-phosphoheptulonate synthase: aroF (WESB_0395), aroF1 (WESB_2149).
(2) 2-Dehydro-3-deoxy-D-arabino-heptonate 7-phosphate => 3-Dehydroquinate. 2-Dehydro-3-deoxy-D-arabino-heptonate 7-phosphate <=> 3-Dehydroquinate + Orthophosphate (R03083, EC 4.2.3.4). Catalysed by 3-dehydroquinate synthase: WESB_0445.
(3) 3-Dehydroquinate => 3-Dehydroshikimate. 3-Dehydroquinate <=> 3-Dehydroshikimate + H2O (R03084, EC 4.2.1.10). Catalysed by 3-dehydroquinate dehydratase I: WESB_0183.
(4) 3-Dehydroshikimate => Shikimate. Reaction R02413. No gene is listed for this step.
(5) Shikimate => Shikimate 3-phosphate. ATP + Shikimate <=> ADP + Shikimate 3-phosphate (R02412, EC 2.7.1.71). Catalysed by shikimate kinase: WESB_2417.
(6) Shikimate 3-phosphate => 5-O-(1-Carboxyvinyl)-3-phosphoshikimate. Phosphoenolpyruvate + Shikimate 3-phosphate <=> Orthophosphate + 5-O-(1-Carboxyvinyl)-3-phosphoshikimate (R03460, EC 2.5.1.19). Catalysed by 3-phosphoshikimate 1-carboxyvinyltransferase: WESB_1255.
(7) 5-O-(1-Carboxyvinyl)-3-phosphoshikimate => Chorismate. 5-O-(1-Carboxyvinyl)-3-phosphoshikimate <=> Chorismate + Orthophosphate (R01714, EC 4.2.3.5). Catalysed by chorismate synthase: aroC (WESB_0621).

[Reaction sequence 12 (genes listed for only part of it)]
(1) L-Glutamate => N-Acetyl-L-glutamate. Reaction R00259 (argJ, argJ1), as in step 1 of reaction sequence 1.
(2) N-Acetyl-L-glutamate => N-Acetyl-L-glutamate 5-phosphate. Reaction R02649 (argB), as in step 2 of reaction sequence 1.
(3) N-Acetyl-L-glutamate 5-phosphate => N-Acetyl-L-glutamate 5-semialdehyde. Reaction R03443 (argG), as in step 3 of reaction sequence 1.
(4) N-Acetyl-L-glutamate 5-semialdehyde => N-Acetylornithine. Reaction R02283 (argD), as in step 4 of reaction sequence 1.
(5) N-Acetylornithine + Carbamoyl phosphate => N-Acetyl-L-citrulline. Carbamoyl phosphate + N-Acetylornithine <=> Orthophosphate + N-Acetyl-L-citrulline (R07245, EC 2.1.3.9). Catalysed by N-acetylornithine carbamoyltransferase: argF (WESB_2042).
(6) N-Acetyl-L-citrulline => L-Citrulline. N-Acetyl-L-citrulline + H2O <=> Acetate + L-Citrulline (R09107, EC 3.5.1.16). Catalysed by acetylornithine deacetylase: WESB_0408.
(7) L-Citrulline + L-Aspartate => N-(L-Arginino)succinate. Reaction R01954. No gene is listed for this step.
(8) N-(L-Arginino)succinate => L-Arginine + Fumarate. Reaction R01086. No gene is listed for this step.

[Reaction sequence 13]
(1) Chorismate <=> Prephenate (R01715, EC 5.4.99.5). Catalysed by chorismate mutase / prephenate dehydratase: WESB_2418.
(2) Prephenate => 3-(4-Hydroxyphenyl)pyruvate. Prephenate + NAD+ <=> 3-(4-Hydroxyphenyl)pyruvate + CO2 + NADH + H+ (R01728, EC 1.3.1.12). Catalysed by prephenate dehydrogenase: WESB_0881.
(3) 3-(4-Hydroxyphenyl)pyruvate => L-Tyrosine. L-Tyrosine + 2-Oxoglutarate <=> 3-(4-Hydroxyphenyl)pyruvate + L-Glutamate (R00734, EC 2.6.1.1, 2.6.1.9). Catalysed by aspartate aminotransferase: WESB_1083; histidinol-phosphate aminotransferase: hisC (WESB_1874).

[Reaction sequence 14 (genes listed for only part of it)]
(1) Pyruvate => (R)-2-Methylmalate. Reaction R07399. No gene is listed for this step.
(2) (R)-2-Methylmalate => 2-Methylmaleate. (R)-2-Methylmalate <=> 2-Methylmaleate + H2O (R03896, EC 4.2.1.35). Catalysed by 3-isopropylmalate/(R)-2-methylmalate dehydratase large subunit: WESB_1165; 3-isopropylmalate/(R)-2-methylmalate dehydratase small subunit: leuD (WESB_1166).
(3) 2-Methylmaleate => D-erythro-3-Methylmalate. 2-Methylmaleate + H2O <=> D-erythro-3-Methylmalate (R03898, EC 4.2.1.35). Catalysed by 3-isopropylmalate/(R)-2-methylmalate dehydratase large subunit: WESB_1165; 3-isopropylmalate/(R)-2-methylmalate dehydratase small subunit: leuD.
(4) D-erythro-3-Methylmalate => 2-Oxobutanoate. 2-Oxobutanoate + CO2 + NADH + H+ <=> D-erythro-3-Methylmalate + NAD+ (R00994, EC 1.1.1.85). Catalysed by 3-isopropylmalate dehydrogenase: leuB (WESB_1167).

[Reaction sequence 15 (genes listed for only part of it)]
(1) 3-Phospho-D-glycerate <=> 3-Phosphonooxypyruvate. 3-Phospho-D-glycerate + NAD+ <=> 3-Phosphonooxypyruvate + NADH + H+ (R01513, EC 1.1.1.95). Catalysed by D-3-phosphoglycerate dehydrogenase / 2-oxoglutarate reductase: serA (WESB_1583).
(2) 3-Phosphonooxypyruvate <=> O-Phospho-L-serine. Reaction R04173. No gene is listed for this step.
(3) O-Phospho-L-serine => L-Serine. O-Phospho-L-serine + H2O <=> L-Serine + Orthophosphate (R00582, EC 3.1.3.3). Catalysed by phosphoserine phosphatase: serB (WESB_1584).

[Reaction sequence 16 (genes listed for only part of it)]
(1) D-Ribulose 5-phosphate + Formaldehyde <=> D-arabino-Hex-3-ulose 6-phosphate. Reaction R05338. No gene is listed for this step.
(2) D-arabino-Hex-3-ulose 6-phosphate <=> D-Fructose 6-phosphate. Reaction R05339. No gene is listed for this step.
(3) D-Fructose 6-phosphate <=> D-Fructose 1,6-bisphosphate. ATP + D-Fructose 6-phosphate <=> ADP + D-Fructose 1,6-bisphosphate (R00756, EC 2.7.1.11). Catalysed by 6-phosphofructokinase 1: pfkA (WESB_2220).
(4) D-Fructose 1,6-bisphosphate <=> D-Glyceraldehyde 3-phosphate. D-Fructose 1,6-bisphosphate <=> Glycerone phosphate + D-Glyceraldehyde 3-phosphate (R01068, EC 4.1.2.13). Catalysed by fructose-bisphosphate aldolase, class II: WESB_0440, WESB_2315, fbaA (WESB_2426).

[Further reactions]
N-Succinyl-2-L-amino-6-oxoheptanedioate => N-Succinyl-LL-2,6-diaminoheptanedioate. N-Succinyl-LL-2,6-diaminoheptanedioate + 2-Oxoglutarate <=> N-Succinyl-2-L-amino-6-oxoheptanedioate + L-Glutamate (R04475, EC 2.6.1.17). Catalysed by acetylornithine/N-succinyldiaminopimelate aminotransferase: argD.
L-Methionine => S-Adenosyl-L-methionine. Orthophosphate + Diphosphate + S-Adenosyl-L-methionine <=> ATP + L-Methionine + H2O (R00177, EC 2.5.1.6). Catalysed by S-adenosylmethionine synthetase: metK (WESB_0999).
S-Adenosyl-L-homocysteine => S-Ribosyl-L-homocysteine. S-Adenosyl-L-homocysteine + H2O <=> S-Ribosyl-L-homocysteine + Adenine (R00194, EC 3.2.2.9). Catalysed by adenosylhomocysteine nucleosidase: WESB_0997, WESB_1606, WESB_1608.
Indoleglycerol phosphate => L-Tryptophan. L-Serine + Indoleglycerol phosphate <=> L-Tryptophan + D-Glyceraldehyde 3-phosphate + H2O (R02722, EC 4.2.1.20). Catalysed by tryptophan synthase beta chain: WESB_1400.
L-Arginine => L-Ornithine + Urea. L-Arginine + H2O <=> L-Ornithine + Urea (R00551, EC 3.5.3.1). Catalysed by arginase: rocF (WESB_2122).
Prephenate => Phenylpyruvate. Prephenate <=> Phenylpyruvate + H2O + CO2 (R01373, EC 4.2.1.51). Catalysed by chorismate mutase / prephenate dehydratase: WESB_2418.
Phenylpyruvate => L-Phenylalanine. L-Phenylalanine + 2-Oxoglutarate <=> Phenylpyruvate + L-Glutamate (R00694, EC 2.6.1.1, 2.6.1.9). Catalysed by aspartate aminotransferase: WESB_1083; histidinol-phosphate aminotransferase: hisC.
L-Arogenate => L-Phenylalanine. L-Arogenate <=> L-Phenylalanine + H2O + CO2 (R00691, EC 4.2.1.51). Catalysed by chorismate mutase / prephenate dehydratase: WESB_2418.
D-Ribose 5-phosphate => 5-Phospho-alpha-D-ribose 1-diphosphate. ATP + D-Ribose 5-phosphate <=> AMP + 5-Phospho-alpha-D-ribose 1-diphosphate (R01049, EC 2.7.6.1). Catalysed by ribose-phosphate pyrophosphokinase: WESB_0813.
N-(5'-Phospho-D-1'-ribulosylformimino)-5-amino-1-(5''-phospho-D-ribosyl)-4-imidazolecarboxamide => D-erythro-1-(Imidazol-4-yl)glycerol 3-phosphate. N-(5'-Phospho-D-1'-ribulosylformimino)-5-amino-1-(5''-phospho-D-ribosyl)-4-imidazolecarboxamide + L-Glutamine <=> D-erythro-1-(Imidazol-4-yl)glycerol 3-phosphate + 1-(5'-Phosphoribosyl)-5-amino-4-imidazolecarboxamide + L-Glutamate (R04558, EC 4.3.2.10). Catalysed by imidazole glycerol-phosphate synthase subunit HisF: WESB_0770.
3-(Imidazol-4-yl)-2-oxopropyl phosphate => L-Histidinol phosphate. L-Histidinol phosphate + 2-Oxoglutarate <=> 3-(Imidazol-4-yl)-2-oxopropyl phosphate + L-Glutamate (R03243, EC 2.6.1.9). Catalysed by histidinol-phosphate aminotransferase: hisC.
L-Histidinol phosphate => L-Histidinol. L-Histidinol phosphate + H2O <=> L-Histidinol + Orthophosphate (R03013, EC 3.1.3.15). Catalysed by histidinol-phosphatase (PHP family): WESB_2071, WESB_2215.
Pyruvate => Oxaloacetate. ATP + Pyruvate + HCO3- <=> ADP + Orthophosphate + Oxaloacetate (R00344, EC 6.4.1.1). Catalysed by pyruvate carboxylase subunit B: WESB_1472.
3-Methyl-2-oxobutanoic acid => alpha-Isopropylmalate. alpha-Isopropylmalate + CoA <=> Acetyl-CoA + 3-Methyl-2-oxobutanoic acid + H2O (R01213, EC 2.3.3.13). Catalysed by 2-isopropylmalate synthase: leuA (WESB_1164).
alpha-Isopropylmalate => (2R,3S)-3-Isopropylmalate. (2R,3S)-3-Isopropylmalate <=> alpha-Isopropylmalate (R10170, EC 4.2.1.33). Catalysed by 3-isopropylmalate/(R)-2-methylmalate dehydratase large subunit: WESB_1165; 3-isopropylmalate/(R)-2-methylmalate dehydratase small subunit: leuD.
(2R,3S)-3-Isopropylmalate => 4-Methyl-2-oxopentanoate. (2R,3S)-3-Isopropylmalate + NAD+ <=> 4-Methyl-2-oxopentanoate + CO2 + NADH + H+ (R10052, EC 1.1.1.85). Catalysed by 3-isopropylmalate dehydrogenase: leuB.
L-Aspartate <=> Oxaloacetate. L-Aspartate + 2-Oxoglutarate <=> Oxaloacetate + L-Glutamate (R00355, EC 2.6.1.1). Catalysed by aspartate aminotransferase: WESB_1083.
L-Glutamate => L-Glutamine. ATP + L-Glutamate + Ammonia <=> ADP + Orthophosphate + L-Glutamine (R00253, EC 6.3.1.2). Catalysed by glutamine synthetase: WESB_1521.
L-Glutamine => L-Glutamate. 2 L-Glutamate + NADP+ <=> L-Glutamine + 2-Oxoglutarate + NADPH + H+ (R00114, EC 1.4.1.13). Catalysed by glutamate synthase (NADPH) small chain: WESB_1738.
L-Threonine <=> Glycine. L-Threonine <=> Glycine + Acetaldehyde (R00751, EC 4.1.2.48). Catalysed by threonine aldolase: WESB_0396.
Glycine <=> L-Serine. 5,10-Methylenetetrahydrofolate + Glycine + H2O <=> Tetrahydrofolate + L-Serine (R00945, EC 2.1.2.1). Catalysed by glycine hydroxymethyltransferase: glyA (WESB_0361).
L-Serine => Pyruvate. L-Serine <=> Pyruvate + Ammonia (R00220, EC 4.3.1.17). Catalysed by L-serine dehydratase: WESB_1746, WESB_1747.
(S)-1-Pyrroline-5-carboxylate => L-Proline. L-Proline + NAD+ <=> (S)-1-Pyrroline-5-carboxylate + NADH + H+ (R01248, EC 1.5.1.2). Catalysed by pyrroline-5-carboxylate reductase: WESB_1527.
O-Phospho-L-serine => L-Cysteine. O-Phospho-L-serine + Hydrogen sulfide <=> L-Cysteine + Orthophosphate (R07274, EC 2.5.1.47). Catalysed by cysteine synthase: WESB_1101.

Name of this pathway: Biosynthesis of amino acids - Brachyspira pilosicoli WesB
KEGG pathway bpw01230
Class: Pathway map

[Modules complete in this genome]
Cysteine biosynthesis, serine => cysteine (M00021)
Ornithine biosynthesis, glutamate => ornithine (M00028)
Citrate cycle, first carbon oxidation, oxaloacetate => 2-oxoglutarate (M00010)
Glycolysis, core module involving three-carbon compounds (M00002)
PRPP biosynthesis, ribose-5P => PRPP (M00005)
Pentose phosphate pathway, non-oxidative phase, fructose-6P => ribose-5P (M00007)
Proline biosynthesis, glutamate => proline (M00015)
Threonine biosynthesis, aspartate => homoserine => threonine (M00018)
Leucine biosynthesis, 2-oxoisovalerate => 2-oxoisocaproate (M00432)
